Genome-scale model of Yarrowia lipolytica (edkerk/YarrowiaLipolytica-GEM): Pentose and glucuronate interconversions
Organism: an organism or community that the file does not name
11 reactions.

- H+ + NADPH + L-arabinose -> NADP(+) + L-arabinitol in the cytoplasm. arabinose reductase (EC 1.1.1.21), no gene assigned.
- NADP(+) + D-arabinose -> H+ + NADPH + D-arabinono-1,4-lactone in the cytoplasm. D-arabinose 1-dehydrogenase (NADP) (EC 1.1.1.117), no gene assigned.
- oxygen + D-arabinono-1,4-lactone <-> hydrogen peroxide + dehydro-D-arabinono-1,4-lactone in the cytoplasm. D-arabinono-1,4-lactone oxidase (EC 1.1.3.37), no gene assigned.
- NAD + D-arabinose -> H+ + NADH + D-arabinono-1,4-lactone in the cytoplasm. D-arabinose 1-dehydrogenase (NAD) (EC 1.1.1.116), no gene assigned.
- H+ + NADPH + D-xylose -> NADP(+) + xylitol in the cytoplasm. xylose reductase (EC 1.1.1.21), no gene assigned.
- NAD + xylitol -> H+ + NADH + D-xylulose in the cytoplasm. xylitol dehydrogenase (D-xyulose-forming) (EC 1.1.1.9), no gene assigned.
- ATP + D-xylulose <-> H+ + ADP + D-xylulose 5-phosphate in the cytoplasm. xylulokinase, no gene assigned.
- H+ + NADH + D-xylulose <-> NAD + D-arabinitol in the cytoplasm. arabinitol dehydrogenase (EC 1.1.1.11), no gene assigned.
- UDP-D-glucose + H2O + 2 NAD <-> 3 H+ + 2 NADH + UDP-D-glucuronate in the cytoplasm. UDP-glucose:NAD+ 6-oxidoreductase (EC 1.1.1.22), no gene assigned.
- D-erythrose 4-phosphate + ADP <-> ATP + erythrose in the cytoplasm. erythrose kinase, no gene assigned.
- H+ + NADH + erythrose <-> NAD + erythritol in the cytoplasm. erythrose reductase (EC 1.1.1.21), no gene assigned.